Pathway: Teichoic acid biosynthesis - Streptococcus agalactiae 2-22 (serotype Ib)
KEGG pathway sagl00552
Organism: Streptococcus agalactiae 2-22 (serotype Ib) (Prokaryotes > Bacteria > Bacilli > Streptococcus)
The steps and any description are KEGG's general ones. This genome's genes are matched to them by orthology.
Class: Metabolism > Glycan biosynthesis and metabolism

## Reactions
  CDP-choline + (FucNAc4N)1 (GalNAc)2 (Glc)1 (Rib-ol)1 (P)1 (PP-Und)1 => (Cho)1 (FucNAc4N)1 (GalNAc)2 (Glc)1 (Rib-ol)1 (P)2 (PP-Und)1. CDP-choline + G13199 <=> CMP + G13200 (R12821, EC 2.7.8.-). Catalysed by lipopolysaccharide cholinephosphotransferase: licD2 (GBS222_1168).
  di-trans,poly-cis-Undecaprenyl diphosphate => di-trans,poly-cis-Undecaprenyl phosphate. di-trans,poly-cis-Undecaprenyl diphosphate + H2O <=> di-trans,poly-cis-Undecaprenyl phosphate + Orthophosphate (R05627, EC 3.6.1.27). Catalysed by undecaprenyl-diphosphatase: uppP (GBS222_0287).
  D-Alanine + (DAG)1 (Glc)2 (GlcNAc)1 (Gro)2 (*)1 (P)2 => (Ala)1 (DAG)1 (Glc)2 (GlcNAc)1 (Gro)2 (*)1 (P)2. ATP + D-Alanine + G13185 <=> AMP + Diphosphate + G13186 (R12812, EC 6.1.1.13). Catalysed by D-alanine--poly(phosphoribitol) ligase subunit 1: dltA (GBS222_1512); membrane protein involved in D-alanine export: dltB (GBS222_1511); D-alanine transfer protein: dltD (GBS222_1509); D-alanine--poly(phosphoribitol) ligase subunit 2: dltC (GBS222_1510).
  D-Alanine + (DAG)1 (Gal)2 (Glc)1 (Gro)2 (*)1 (P)2 => (Ala)1 (DAG)1 (Gal)2 (Glc)1 (Gro)2 (*)1 (P)2. ATP + D-Alanine + G13192 <=> AMP + Diphosphate + G13193 (R12904, EC 6.1.1.13). Catalysed by D-alanine--poly(phosphoribitol) ligase subunit 1: dltA; membrane protein involved in D-alanine export: dltB; D-alanine transfer protein: dltD; D-alanine--poly(phosphoribitol) ligase subunit 2: dltC.
  UDP-N-acetyl-D-glucosamine + di-trans,poly-cis-Undecaprenyl phosphate => N-Acetyl-alpha-D-glucosaminyl-diphospho-ditrans,octacis-undecaprenol. UDP-N-acetyl-D-glucosamine + di-trans,poly-cis-Undecaprenyl phosphate <=> N-Acetyl-alpha-D-glucosaminyl-diphospho-ditrans,octacis-undecaprenol + UMP (R12859, EC 2.7.8.33). Catalysed by UDP-GlcNAc:undecaprenyl-phosphate/decaprenyl-phosphate GlcNAc-1-phosphate transferase: GBS222_0289.
  D-Alanine + alpha-Glycosylated WTA => (Ala)1 (Glc)1 (GlcNAc)1 (Gro)2 (ManNAc)1 (*)1 (P)2 (PP-Und)1. ATP + D-Alanine + alpha-Glycosylated WTA <=> AMP + Diphosphate + G13180 (R12863, EC 6.1.1.13). Catalysed by D-alanine--poly(phosphoribitol) ligase subunit 1: dltA; membrane protein involved in D-alanine export: dltB; D-alanine transfer protein: dltD; D-alanine--poly(phosphoribitol) ligase subunit 2: dltC.
  D-Alanine + beta-Glycosylated WTA => (Ala)1 (Glc)1 (GlcNAc)1 (Gro)1 (ManNAc)1 (Rib-ol)2 (*)1 (P)3 (PP-Und)1. ATP + D-Alanine + beta-Glycosylated WTA <=> AMP + Diphosphate + G13171 (R12867, EC 6.1.1.13). Catalysed by D-alanine--poly(phosphoribitol) ligase subunit 1: dltA; membrane protein involved in D-alanine export: dltB; D-alanine transfer protein: dltD; D-alanine--poly(phosphoribitol) ligase subunit 2: dltC.
  D-Alanine + alpha-O-GlcNAcylated WTA => (Ala)1 (GlcNAc)2 (Gro)2 (ManNAc)1 (Rib-ol)1 (*)1 (P)3 (PP-Und)1. ATP + D-Alanine + alpha-O-GlcNAcylated WTA <=> AMP + Diphosphate + G13175 (R12871, EC 6.1.1.13). Catalysed by D-alanine--poly(phosphoribitol) ligase subunit 1: dltA; membrane protein involved in D-alanine export: dltB; D-alanine transfer protein: dltD; D-alanine--poly(phosphoribitol) ligase subunit 2: dltC.
  D-Alanine + beta-O-GlcNAcylated WTA => (Ala)1 (GlcNAc)2 (Gro)2 (ManNAc)1 (Rib-ol)1 (*)1 (P)3 (PP-Und)1. ATP + D-Alanine + beta-O-GlcNAcylated WTA <=> AMP + Diphosphate + G13177 (R12873, EC 6.1.1.13). Catalysed by D-alanine--poly(phosphoribitol) ligase subunit 1: dltA; membrane protein involved in D-alanine export: dltB; D-alanine transfer protein: dltD; D-alanine--poly(phosphoribitol) ligase subunit 2: dltC.
  D-Alanine + (GlcNAc)2 (Gro)2 (ManNAc)1 (Rib-ol)1 (*)1 (P)3 (PP-Und)1 => (Ala)1 (GlcNAc)2 (Gro)2 (ManNAc)1 (Rib-ol)1 (*)1 (P)3 (PP-Und)1. ATP + D-Alanine + G13178 <=> AMP + Diphosphate + G13179 (R12875, EC 6.1.1.13). Catalysed by D-alanine--poly(phosphoribitol) ligase subunit 1: dltA; membrane protein involved in D-alanine export: dltB; D-alanine transfer protein: dltD; D-alanine--poly(phosphoribitol) ligase subunit 2: dltC.
  Phosphatidylglycerol + Glc2-DAG => GroP-Glc2DAG. Phosphatidylglycerol + Glc2-DAG <=> 1,2-Diacyl-sn-glycerol + GroP-Glc2DAG (R12900, EC 2.7.8.20). Catalysed by lipoteichoic acid synthase: GBS222_1134.
  Phosphatidylglycerol + GroP-Glc2DAG => Polyglycerolphosphate lipoteichoic acid. n Phosphatidylglycerol + GroP-Glc2DAG <=> n 1,2-Diacyl-sn-glycerol + Polyglycerolphosphate lipoteichoic acid (R12901). Catalysed by lipoteichoic acid synthase: GBS222_1134.
  UDP-D-glucose + 1,2-Diacyl-sn-glycerol => alpha-Glc-DAG. UDP-D-glucose + 1,2-Diacyl-sn-glycerol <=> UDP + alpha-Glc-DAG (R12902, EC 2.4.1.337). Catalysed by 1,2-diacylglycerol 3-alpha-glucosyltransferase: GBS222_0584.
  Phosphatidylglycerol + GroP-Gal-Glc-DAG => Polyglycerolphosphate lipoteichoic acid. n Phosphatidylglycerol + GroP-Gal-Glc-DAG <=> n 1,2-Diacyl-sn-glycerol + Polyglycerolphosphate lipoteichoic acid (R12813). Catalysed by lipoteichoic acid synthase: GBS222_1134.

## Other genes on the map
  GBS222_0124: transcription regulator, hypothetical. [K01005; EC 2.7.8.-]
  GBS222_0530: membrane bound transcriptional regulator [K01005; EC 2.7.8.-]
  GBS222_1005: regulatory protein CpsX [K01005; EC 2.7.8.-]
